1496.5983.PATRIC.KEGGprot.bhi (csbl/cdifficile_diet_interactions): genome-scale metabolic model of an organism or community that the file does not name
File 1496.5983.PATRIC.KEGGprot.bhi.sbml in the GitHub repository csbl/cdifficile_diet_interactions.

The model has 1089 reactions, 1177 metabolites and 1177 genes. Metabolites by compartment: cytosol 1130, extracellular 47.
The model file names no subsystems; reactions are grouped by the subsystem or pathway that their identifiers have in BiGG, VMH, KEGG or MetaCyc, so a group may be only a fragment of its pathway.

Subsystems (reactions, genes):
- Reactions with no subsystem: 105, 180
- Purine metabolism: 73, 87
- Pyrimidine metabolism: 61, 57
- Exchange and demand reactions: 48, 0
- Transport: 41, 0
- Porphyrin and chlorophyll metabolism: 39, 47
- Glycolysis / Gluconeogenesis: 28, 61
- Cysteine and methionine metabolism: 26, 39
- Arginine and proline metabolism: 23, 47
- Fatty acid biosynthesis: 22, 16
- Glycine, serine and threonine metabolism: 21, 33
- Alanine, aspartate and glutamate metabolism: 21, 38
- Fructose and mannose metabolism: 19, 72
- Phenylalanine, tyrosine and tryptophan biosynthesis: 18, 22
- Amino sugar and nucleotide sugar metabolism: 17, 22
- Pentose phosphate pathway: 16, 31
- Starch and sucrose metabolism: 15, 30
- Nicotinate and nicotinamide metabolism: 15, 16
- Ubiquinone and other terpenoid-quinone biosynthesis: 15, 27
- Histidine metabolism: 15, 20
- One carbon pool by folate: 15, 9
- Terpenoid backbone biosynthesis: 14, 14
- Methane metabolism: 14, 28
- Valine, leucine and isoleucine biosynthesis: 14, 10
- Galactose metabolism: 13, 37
- Pantothenate and CoA biosynthesis: 13, 13
- Glycerophospholipid metabolism: 12, 19
- Lysine biosynthesis: 12, 34
- Folate biosynthesis: 12, 18
- Phenylalanine metabolism: 11, 32
- Riboflavin metabolism: 10, 15
- Tryptophan metabolism: 10, 11
- Glutathione metabolism: 10, 9
- Vitamin B6 metabolism: 10, 5
- Pyruvate metabolism: 9, 23
- Thiamine metabolism: 9, 16
- Selenocompound metabolism: 8, 26
- Peptidoglycan biosynthesis: 8, 9
- Propanoate metabolism: 8, 13
- Fatty Acid Degradation: 8, 17
- Pentose and glucuronate interconversions: 8, 16
- Glycerolipid metabolism: 8, 14
- Drug metabolism - other enzymes: 8, 13
- Glyoxylate and dicarboxylate metabolism: 8, 19
- Chloroalkane and chloroalkene degradation: 7, 11
- Butanoate metabolism: 7, 16
- Nitrogen metabolism: 7, 21
- Chlorocyclohexane and chlorobenzene degradation: 7, 3
- Toluene degradation: 7, 3
- Streptomycin biosynthesis: 6, 15
- Valine, leucine and isoleucine degradation: 6, 3
- Glucosinolate biosynthesis: 6, 1
- Ascorbate and aldarate metabolism: 5, 13
- Tyrosine metabolism: 5, 7
- Citrate cycle (TCA cycle): 5, 6
- Cyanoamino acid metabolism: 5, 4
- Sulfur metabolism: 4, 6
- D-Glutamine and D-glutamate metabolism: 4, 5
- Biotin metabolism: 4, 5
- D-Arginine and D-ornithine metabolism: 4, 4
- Lysine degradation: 4, 4
- beta-Alanine metabolism: 4, 4
- Lipopolysaccharide biosynthesis: 4, 4
- Aminobenzoate degradation: 4, 8
- Phenylpropanoid biosynthesis: 4, 3
- Monoterpenoid biosynthesis: 4, 1
- Drug metabolism - cytochrome P450: 3, 2
- fatty acid beta-oxidation II (peroxisome): 3, 6
- Benzoate degradation: 3, 7
- D-Alanine metabolism: 3, 5
- Taurine and hypotaurine metabolism: 3, 5
- Lipoic acid metabolism: 3, 4
- Limonene and pinene degradation: 3, 4
- Fluorobenzoate degradation: 3, 2
- molybdenum cofactor biosynthesis: 2, 7
- Naphthalene degradation: 2, 5
- Butirosin and neomycin biosynthesis: 2, 5
- Synthesis and degradation of ketone bodies: 2, 1
- Fatty acid elongation: 2, 4
- Carbon fixation in photosynthetic organisms: 2, 8
- Phosphonate and phosphinate metabolism: 2, 2
- Arachidonic acid metabolism: 2, 1
- Inositol phosphate metabolism: 2, 3
- Styrene degradation: 2, 5
- Sphingolipid metabolism: 2, 2
- Caprolactam degradation: 2, 3
- Carbon fixation pathways in prokaryotes: 2, 2
- trehalose degradation I (low osmolarity): 1, 6
- enterobacterial common antigen biosynthesis: 1, 1
- Metabolism of xenobiotics by cytochrome P450: 1, 2
- Retinol metabolism: 1, 2
- Biosynthesis of unsaturated fatty acids: 1, 5
- glycerol degradation V: 1, 3
- S-methyl-5'-thioadenosine degradation III: 1, 5
- Steroid degradation: 1, 1
- Biosynthesis of vancomycin group antibiotics: 1, 2
- citrate lyase activation: 1, 1
- Biosynthesis of ansamycins: 1, 6
- nylon-6 oligomer degradation: 1, 1
- cyanate degradation: 1, 2
- Tropane, piperidine and pyridine alkaloid biosynthesis: 1, 2
- pyruvate fermentation to acetate and lactate I: 1, 5
- superpathway of cytosolic glycolysis (plants), pyruvate dehydrogenase and TCA cycle: 1, 2
- Biosynthesis of 12-, 14- and 16-membered macrolides: 1, 1
- Glycosphingolipid biosynthesis - ganglio series: 1, 1
- N-Glycan biosynthesis: 1, 2
- Aminoacyl-tRNA biosynthesis: 1, 1
- Carotenoid biosynthesis: 1, 1
- superpathway of (Kdo)2-lipid A biosynthesis: 1, 1
- Steroid hormone biosynthesis: 1, 1
- acetyl-CoA fermentation to butanoate II: 1, 1
- mevalonate pathway II (archaea): 1, 0
- oleoresin monoterpene volatiles biosynthesis: 1, 0
- L-lysine biosynthesis I: 1, 0
- poly(ribitol phosphate) wall teichoic acid biosynthesis I (B. subtilis): 1, 0
- nitrate reduction I (denitrification): 1, 0
- rubber biosynthesis: 1, 0
- ATP biosynthesis: 1, 0
- nitrogen fixation I (ferredoxin): 1, 0
- 4-aminophenol degradation: 1, 0
- L-methionine biosynthesis IV (archaea): 1, 0
- iron reduction and absorption: 1, 0
- hydrogen production I: 1, 0

Biomass reaction Biomass Reaction: 0.4 Protein biosynthesis + 0.15 RNA transcription + 0.05 DNA replication + 0.05 Lipid + 0.2 Cell Wall polymer + 0.2 Cofactor Pool + 20 H2O + 20 ATP => Biomass + 20 ADP + 20 Phosphate